One subsystem of AGORA 1.03 Enterococcus dispar ATCC 51266, a genome-scale metabolic model of Enterococcus dispar ATCC 51266: 4 reactions and 6 genes.

1. 3, 4-Dihydroxyphenylethyleneglycol:NAD+ Oxidoreductase, EC 1.1.1.1
   3,4-Dihydroxymandelaldehyde + H+ + NADH <-> 3,4-Dihydroxyphenylethyleneglycol + NAD+  (cytosol)
   Genes: g.29867.CDS.1226 or g.29867.CDS.1201 or g.29867.CDS.1556

2. prephenate dehydrogenase, EC 1.3.1.12
   NAD+ + Prephenate -> 3-(4-hydroxyphenyl)pyruvate + CO2 + NADH  (cytosol)
   Genes: 1139219.3.peg.788

3. Tyrosine Transaminase, EC 2.6.1.1, 2.6.1.5, 2.6.1.57
   2-Oxoglutarate + L-tyrosine <-> 3-(4-hydroxyphenyl)pyruvate + L-glutamate(1-)  (cytosol)
   Genes: 1139219.4.peg.1562

4. PrephenateNADP+ oxidoreductase(decarboxylating), EC 1.3.1.13
   NADP+ + Prephenate -> 3-(4-hydroxyphenyl)pyruvate + CO2 + NADPH  (cytosol)
   Genes: g.29867.CDS.237

Genes: g.29867.CDS.1226, g.29867.CDS.1201, g.29867.CDS.1556, 1139219.3.peg.788, g.29867.CDS.237, 1139219.4.peg.1562

Subsystem: Tyrosine metabolism